Cationic antimicrobial peptide (CAMP) resistance - Salmonella enterica subsp. enterica serovar Enteritidis EC20090135
KEGG pathway sena01503
Organism: Salmonella enterica subsp. enterica serovar Enteritidis EC20090135 (Prokaryotes > Bacteria > Enterobacteria > Salmonella)
Derived from the reference map by orthology, which does not show that the pathway is active here.
Class: Human Diseases > Drug resistance: antimicrobial

Cationic antimicrobial peptides (CAMPs) play an important role in host defense against microbial infection and are key components of the innate immune response. These are found among all classes of life ranging from prokaryotes to humans. In addition to the natural peptides, thousands of synthetic variants have been produced. CAMPs weaken the integrity of the bacterial inner and outer membranes and subsequently kill bacterial cells. On the other hand, bacteria have developed a number of mechanisms against CAMPs. These resistance mechanisms include decreased affinity to CAMPs by substitution of anionic cell surface constituents with cationic molecules; biosynthesis and crosslinking of cell envelope components; external trapping mechanisms that bind or neutralize the CAMPs by direct secretion of proteins, or the release of CAMPs binding molecules from the host cell surface; membrane efflux pumps; and production of peptidases.

Interactions and regulation (reference wiring, genes placed by orthology):
- Key: -> activation, -| inhibition, => induced expression, =| repressed expression, --- binding, -+- dissociation, ..> indirect effect, -/- lost interaction, ... state change.
- C18G peptide -> AU38_09420 [phoQ]
- AU38_09420 [phoQ] -> AU38_09415 [phoP]
- AU38_09415 [phoP] => pagP; AU38_11520 [arnB]; AU38_11525 [arnC]; AU38_11530 [arnA]; AU38_11535 [arnD]; arnT; AU38_11545 [arnE]; AU38_11550 [arnF]; AU38_11555 [pmrD]
- AU38_11555 [pmrD] -> AU38_21000 [basR]
- AU38_21000 [basR] => AU38_11520 [arnB]; AU38_11525 [arnC]; AU38_11530 [arnA]; AU38_11535 [arnD]; arnT; AU38_11545 [arnE]; AU38_11550 [arnF]; AU38_21005 [eptA]
- AU38_20995 [basS] -> AU38_21000 [basR]
- C18G peptide -| AU38_12045 [pgtE]
- AU38_06905 [sapA] --- AU38_06900 [sapB]
- AU38_06890 [sapD] --- AU38_06900 [sapB]
- AU38_06885 [sapF] --- AU38_06895 [sapC]
- AU38_01230 [cutF] -> cpxA
- cpxA -> AU38_19900 [cpxR]
- AU38_19900 [cpxR] => amiC/AU38_12335 [amiABC]/AU38_21315 [amiABC]; AU38_09495 [ldtA_B_C_E]; AU38_01065 [degP]; AU38_19575 [dsbA]; AU38_16835 [PPIA]; AU38_07910 [marA]
- AU38_07910 [marA] => AU38_02330 [acrA]; AU38_02325 [acrB]; AU38_15405 [tolC]
- AU38_02330 [acrA] --- AU38_02325 [acrB]
- the complex of AU38_02330 [acrA] + AU38_02325 [acrB] --- AU38_15405 [tolC]
- AU38_01165 [lpxA] -> KDO2-lipid A

Genes:
- AU38_09420: sensor protein PhoQ [K07637; EC 2.7.13.3]
- AU38_09415: two-component system response regulator [K07660]
- AU38_17655: phosphoethanolamine transferase [K12975; EC 2.7.8.42]
- pagP (AU38_03055): phospholipid:lipid [K12973; EC 2.3.1.251]
- AU38_11520: UDP-4-amino-4-deoxy-L-arabinose-oxoglutarate aminotransferase [K07806; EC 2.6.1.87]
- AU38_11525: undecaprenyl-phosphate 4-deoxy-4-formamido-L-arabinose transferase [K10012; EC 2.4.2.53]
- AU38_11530: UDP-4-amino-4-deoxy-L-arabinose formyltransferase [K10011; EC 2.1.2.13, 1.1.1.305]
- AU38_11535: 4-deoxy-4-formamido-L-arabinose-phospho-UDP deformylase [K13014; EC 3.5.1.-]
- arnT (AU38_11540): 4-amino-4-deoxy-L-arabinose lipid [K07264; EC 2.4.2.43]
- AU38_11545: 4-amino-4-deoxy-L-arabinose-phospho-UDP flippase [K12962]
- AU38_11550: 4-amino-4-deoxy-L-arabinose-phospho-UDP flippase [K12963]
- AU38_11555: signal transduction protein PmrD [K19238]
- AU38_20995: sensor protein BasS/PmrB [K07643; EC 2.7.13.3]
- AU38_21000: two-component system response regulator [K07771]
- AU38_21005: phosphoethanolamine transferase EptA [K03760; EC 2.7.8.43]
- AU38_06905: peptide ABC transporter substrate-binding protein [K19226]
- AU38_06900: peptide ABC transporter permease [K19227]
- AU38_06895: peptide ABC transporter permease [K19228]
- AU38_06890: peptide ABC transporter ATP-binding protein [K19229]
- AU38_06885: peptide ABC transporter ATP-binding protein [K19230]
- AU38_12045: outer membrane protease [K08477; EC 3.4.21.-]
- AU38_01230: lipoporotein NlpE [K06079]
- cpxA (AU38_19895): two-component sensor protein [K07640; EC 2.7.13.3]
- AU38_19900: two-component system response regulator [K07662]
- AU38_12335: N-acetylmuramoyl-L-alanine amidase [K01448; EC 3.5.1.28]
- amiC (AU38_14395): N-acetylmuramoyl-L-alanine amidase [K01448; EC 3.5.1.28]
- AU38_21315: N-acetylmuramoyl-L-alanine amidase [K01448; EC 3.5.1.28]
- AU38_09495: peptigoglycan-binding protein LysM [K19236]
- AU38_01065: serine endoprotease [K04771; EC 3.4.21.107]
- AU38_19575: protein disulfide isomerase [K03673; EC 1.8.4.15]
- AU38_16835: peptidylprolyl isomerase [K03767; EC 5.2.1.8]
- AU38_07910: transcriptional regulator [K13632]
- AU38_02330: efflux transporter periplasmic adaptor subunit [K03585]
- AU38_02325: multidrug transporter [K18138]
- AU38_15405: hypothetical protein [K12340]
- AU38_01165: acyl-[acyl-carrier-protein]--UDP-N-acetylglucosamine O-acyltransferase [K00677; EC 2.3.1.129]

Related pathways:
- Amino sugar and nucleotide sugar metabolism; Lipopolysaccharide biosynthesis; Two-component system
